Lreu_ca_gp_0531 (Lactobacillus_reuteri_MM41A_GEM): Murein Biosynthesis
Organism: Limosilactobacillus reuteri
3 reactions and 3 genes.
The model file names no subsystems; reactions are grouped by the subsystem or pathway that their identifiers have in BiGG, VMH, KEGG or MetaCyc, so a group may be only a fragment of its pathway.

1. Murein polymerizing transglycosylase (MPTG)
   2 Undecaprenyl-diphospho-N-acetylmuramoyl-(N-acetylglucosamine)-L-ala-D-glu-meso-2,6-diaminopimeloyl-D-ala-D-ala [cytosol] => 2 H+ [cytosol] + Two linked disacharide pentapeptide murein units (uncrosslinked, middle of chain) [periplasm] + 2 Undecaprenyl diphosphate [cytosol]
   Genes: G_MBLCLPDI_00669

2. Murein crosslinking transpeptidase 1A:(A2pm->D-ala) (periplasm) (MCTP1App)
   Two linked disacharide pentapeptide murein units (uncrosslinked, middle of chain) => D-Alanine + Two disacharide linked murein units, pentapeptide crosslinked tetrapeptide (A2pm->D-ala) (middle of chain)  (periplasm)

3. Murein D,D-carboxypeptidase (murein5px4p) (periplasm) (MDDCP1pp), EC 3.4.16.4
   H2O + Two disacharide linked murein units, pentapeptide crosslinked tetrapeptide (A2pm->D-ala) (middle of chain) => D-Alanine + Two disacharide linked murein units, tetrapeptide corsslinked tetrapeptide (A2pm->D-ala) (middle of chain)  (periplasm)
   Genes: G_MBLCLPDI_01699 or G_MBLCLPDI_02002

Genes: G_MBLCLPDI_01699, G_MBLCLPDI_02002, G_MBLCLPDI_00669